P1_A12 (Mvgnu/glyclact): Phenylalanine, tyrosine and tryptophan biosynthesis
Organism: an organism or community that the file does not name
4 reactions.
The model file names no subsystems; reactions are grouped by the subsystem or pathway that their identifiers have in BiGG, VMH, KEGG or MetaCyc, so a group may be only a fragment of its pathway.

1. C4HP
   3-(4-Hydroxyphenyl)pyruvate + H+ ⇌ 4-Hydroxyphenylacetaldehyde + CO2  (cytosol)

2. Quinate dehydrogenase  pyrroloquinoline quinone (QUIDH), EC 1.1.5.8, 1.1.99.25
   Pyrroloquinoline-quinone + Quinate ⇌ 3-Dehydroquinate + Reduced pyrroloquinoline-quinone  (cytosol)

3. Quinate dehydrogenase  NADP (QUIDHy)
   NADP+ + Quinate ⇌ 3-Dehydroquinate + H+ + NADPH  (cytosol)

4. SKDH_1
   3-Dehydroshikimate + H+ + NADH → NAD+ + Shikimate  (cytosol)